AGORA 1.03 Eubacterium hallii L2-7: Reactions with no subsystem
Organism: Eubacterium hallii L2-7
7 reactions and 13 genes.

1. ATP synthase (four protons for one ATP) (ATPS4)
   ADP [cytosol] + 4 H+ [extracellular space] + phosphate [cytosol] → ATP [cytosol] + H2O [cytosol] + 3 H+ [cytosol]
   Genes: unknown gene and (g.1364.peg.867 or g.1364.peg.1254) and (g.1364.peg.492 or g.1364.peg.1527) and unknown gene and (g.1364.peg.1382 or g.1364.peg.978) and unknown gene and (g.1364.peg.37 or g.1364.peg.1845) and (g.1364.peg.390 or g.1364.peg.1966) and unknown gene

2. cytochrome oxidase bd (ubiquinol-8: 2 protons) (CYTBD)
   2 H+ [cytosol] + 0.5 O2 [cytosol] + Ubiquinol-8 [cytosol] → H2O [cytosol] + 2 H+ [extracellular space] + Ubiquinone-8 [cytosol]
   Genes: unknown genes and g.1364.peg.2039 and unknown genes

3. hydrogen:ferredoxin oxidoreductase (HYD4)
   Reduced ferredoxin → Oxidized ferredoxin + Hydrogen  (cytosol)

4. NADH dehydrogenase (menaquinone-8 & 0 protons) (NADH10)
   H+ + Menaquinone 8 + NADH → Menaquinol 8 + NAD+  (cytosol)
   Genes: g.1364.peg.238 or g.1364.peg.2098

5. NADH dehydrogenase (ubiquinone-8 ) (NADH5)
   H+ + NADH + Ubiquinone-8 → NAD+ + Ubiquinol-8  (cytosol)
   Genes: g.1364.peg.238 or g.1364.peg.2098

6. NADH dehydrogenase (demethylmenaquinone-8 & 0 protons) (NADH9)
   2-Demethylmenaquinone 8 + H+ + NADH → 2-Demethylmenaquinol 8 + NAD+  (cytosol)
   Genes: g.1364.peg.238 or g.1364.peg.2098

7. biomass108
   0.0079397 10-Formyltetrahydrofolate + 0.0079397 2-Demethylmenaquinone 8 + 0.0079397 5-Methyltetrahydrofolate + 0.0079397 acyl carrier protein + 0.0018061 Peptidoglycan polymer (n subunits) + 0.0079397 Adenosylcobalamin + 0.0018061 Anteisoheptadecanoyllipoteichoic acid (n=24), linked, unsubstituted + 0.0018061 Anteisoheptadecanoyllipoteichoic acid (n=24), linked, N-acetyl-D-glucosamine + 0.0018061 Anteisoheptadecanoyllipoteichoic acid (n=24), linked, D-alanine substituted + 0.0018061 Anteisoheptadecanoyllipoteichoic acid (n=24), linked, glucose substituted + 0.26756 L-alanine + 0.0079397 S-Adenosyl-L-methionine + 0.1934 L-argininium(1+) + 0.14833 L-asparagine + 0.14833 L-aspartate(1-) + 41.2914 ATP + 0.0079397 calcium(2+) + 0.0079397 Chloride + 0.0085871 cardiolipin (tetraoctadecanoyl, n-C18:0) + 0.0085871 cardiolipin (14-methyl-hexadecanoyl, anteiso-C17) + 0.0085871 cardiolipin (15-methyl-hexadecanoyl, iso-C17) + 0.0079397 CoA + 0.0079397 Co2+ + 0.026124 CTP + 0.0079397 Cu2+ + 0.056954 L-cysteine + 0.016611 dATP + 0.010265 dCTP + 0.010265 dGTP + DNA replication + 0.016611 dTTP + 0.0079397 FAD + 0.0079397 Fe2+ + 0.0079397 Fe3+ + 0.26101 L-glutamine + 0.26101 L-glutamate(1-) + 0.40933 Glycine + 0.0018061 glycerol teichoic acid (n=45), linked, unsubstituted + 0.0018061 glycerol teichoic acid (n=45), linked, D-ala substituted + 0.0018061 glycerol teichoic acid (n=45), linked, glucose substituted + 0.0079397 Reduced glutathione + 0.042403 GTP + 41.257 H+ + 0.081948 L-histidine + 0.0018061 Isoheptadecanoyllipoteichoic acid (n=24), linked, unsubstituted + 0.0018061 Isoheptadecanoyllipoteichoic acid (n=24), linked, N-acetyl-D-glucosamine + 0.0018061 Isoheptadecanoyllipoteichoic acid (n=24), linked, D-alanine substituted + 0.0018061 Isoheptadecanoyllipoteichoic acid (n=24), linked, glucose substituted + 0.27043 L-isoleucine + 0.0079397 potassium + 0.34746 L-leucine + 0.3237 L-lysinium(1+) + 0.1135 L-methionine + 0.0079397 magnesium + 0.0079397 Mn2+ + 0.0079397 Menaquinone 8 + 0.0079397 NAD+ + 0.0079397 NADP+ + 0.0085871 phosphatidylethanolamine (dioctadecanoyl, n-C18:0) + 0.0085871 Phosphatidylethanolamine (14-methyl-hexadecanoyl, anteiso-C17) + 0.0085871 Phosphatidylethanolamine (15-methyl-hexadecanoyl, iso-C17) + 0.0085871 Phosphatidylglycerol (dioctadecanoyl, n-C18:0) + 0.0085871 Phosphatidylglycerol (14-methyl-hexadecanoyl, anteiso-C17) + 0.0085871 Phosphatidylglycerol (15-methyl-hexadecanoyl, iso-C17) + 0.17619 L-phenylalanine + 0.0079397 Protoheme + 0.16103 L-proline + Protein biosynthesis + 0.0079397 Putrescine + 0.0079397 Pyridoxal 5-phosphate + 0.0079397 Ubiquinone-8 + 0.0079397 Riboflavin + RNA transcription + 0.21675 L-serine + 0.0079397 Siroheme + 0.0079397 sulfate + 0.0079397 Spermidine + 0.0018061 Stearoyllipoteichoic acid (n=24), linked, unsubstituted + 0.0018061 Stearoyllipoteichoic acid (n=24), linked, N-acetyl-D-glucosamine + 0.0018061 Stearoyllipoteichoic acid (n=24), linked, D-alanine substituted + 0.0018061 Stearoyllipoteichoic acid (n=24), linked, glucose substituted + 0.0018061 minor teichoic acid (acetylgalactosamine glucose phosphate, n=30) + 0.0079397 5,6,7,8-Tetrahydrofolate + 0.0079397 Thiamine diphosphate + 0.18684 L-threonine + 0.054496 L-tryptophan + 0.11104 L-tyrosine + 0.0018061 Undecaprenyl diphosphate + 0.028225 UTP + 0.30772 L-valine + 0.0079397 Zinc → 0.0072242 Peptidoglycan polymer (n-1 subunits) + 41.257 ADP + 0.0079397 apoprotein + Produced biomass + 0.0079397 Cobinamide + 0.0079397 5,6-Dimethylbenzimidazole + 45.354 H2O + 41.2491 phosphate + 0.1849 Diphosphate  (cytosol)

Genes: g.1364.peg.867, g.1364.peg.1254, g.1364.peg.492, g.1364.peg.1527, g.1364.peg.1382, g.1364.peg.978, g.1364.peg.37, g.1364.peg.1845, g.1364.peg.390, g.1364.peg.1966, g.1364.peg.2039, g.1364.peg.238, g.1364.peg.2098